JX_bin_8_pep (JianfengLiu1/Biohydrogen_GEMs_iMeta): Transport, solvent extrusion
Organism: an organism or community that the file does not name
13 reactions and 6 genes.
The model file names no subsystems; reactions are grouped by the subsystem or pathway that their identifiers have in BiGG, VMH, KEGG or MetaCyc, so a group may be only a fragment of its pathway.

1. Ampicilin  transport out via proton antiport TtgABC system  cytoplasmexternal
   Ampicillin [cytosol] + H+ [periplasm] → Ampicillin [extracellular space] + H+ [cytosol]
   Genes: (JX_bin_8_GM000229 and JX_bin_8_GM000719) or (JX_bin_8_GM000994 and JX_bin_8_GM000995 and JX_bin_8_GM001322)

2. Ampicilin  transport out via proton antiport TtgABC system  periplasmexternal
   Ampicillin [periplasm] + H+ [periplasm] → Ampicillin [extracellular space] + H+ [cytosol]
   Genes: (JX_bin_8_GM000229 and JX_bin_8_GM000719) or (JX_bin_8_GM000994 and JX_bin_8_GM000995 and JX_bin_8_GM001322)

3. Chloramphenicol extrusion
   Chloramphenicol [cytosol] + H+ [periplasm] → Chloramphenicol [extracellular space] + H+ [cytosol]
   Genes: (JX_bin_8_GM000229 and JX_bin_8_GM000719) or (JX_bin_8_GM000994 and JX_bin_8_GM000995 and JX_bin_8_GM001322)

4. Formaldehyde extrusion pump
   Formaldehyde [cytosol] + H+ [periplasm] → Formaldehyde [extracellular space] + H+ [cytosol]
   Genes: JX_bin_8_GM001335

5. Indole transport out via proton antiport  cytosolexternal
   H+ [periplasm] + Indole [cytosol] → H+ [cytosol] + Indole [extracellular space]
   Genes: (JX_bin_8_GM000229 and JX_bin_8_GM000719) or (JX_bin_8_GM000994 and JX_bin_8_GM000995 and JX_bin_8_GM001322)

6. Indole transport out via proton antiport  periplasmexternal
   H+ [periplasm] + Indole [periplasm] → H+ [cytosol] + Indole [extracellular space]
   Genes: (JX_bin_8_GM000229 and JX_bin_8_GM000719) or (JX_bin_8_GM000994 and JX_bin_8_GM000995 and JX_bin_8_GM001322)

7. M xylene  transport out via proton antiport  cytosolexternal
   H+ [periplasm] + M-Xylene [cytosol] → H+ [cytosol] + M-Xylene [extracellular space]
   Genes: (JX_bin_8_GM000229 and JX_bin_8_GM000719) or (JX_bin_8_GM000994 and JX_bin_8_GM000995 and JX_bin_8_GM001322)

8. M xylene transport out via proton antiport  periplasmexternal
   H+ [periplasm] + M-Xylene [periplasm] → H+ [cytosol] + M-Xylene [extracellular space]
   Genes: (JX_bin_8_GM000229 and JX_bin_8_GM000719) or (JX_bin_8_GM000994 and JX_bin_8_GM000995 and JX_bin_8_GM001322)

9. P xylene  transport out via proton antiport  cytosolexternal
   H+ [periplasm] + P-methyltoluene [cytosol] → H+ [cytosol] + P-methyltoluene [extracellular space]
   Genes: (JX_bin_8_GM000229 and JX_bin_8_GM000719) or (JX_bin_8_GM000994 and JX_bin_8_GM000995 and JX_bin_8_GM001322)

10. P xylene transport out via proton antiport  periplasmexternal
   H+ [periplasm] + P-methyltoluene [periplasm] → H+ [cytosol] + P-methyltoluene [extracellular space]
   Genes: (JX_bin_8_GM000229 and JX_bin_8_GM000719) or (JX_bin_8_GM000994 and JX_bin_8_GM000995 and JX_bin_8_GM001322)

11. Toluene  transport out via proton antiport  cytosolexternal
   H+ [periplasm] + Toluene [cytosol] → H+ [cytosol] + Toluene [extracellular space]
   Genes: (JX_bin_8_GM000229 and JX_bin_8_GM000719) or (JX_bin_8_GM000994 and JX_bin_8_GM000995 and JX_bin_8_GM001322)

12. Toluene transport out via proton antiport  periplasmexternal
   H+ [periplasm] + Toluene [periplasm] → H+ [cytosol] + Toluene [extracellular space]
   Genes: (JX_bin_8_GM000229 and JX_bin_8_GM000719) or (JX_bin_8_GM000994 and JX_bin_8_GM000995 and JX_bin_8_GM001322)

13. Tetracycline transport via TtgABC  system
   H+ [periplasm] + Tetracycline [cytosol] → H+ [cytosol] + Tetracycline [extracellular space]
   Genes: (JX_bin_8_GM000229 and JX_bin_8_GM000719) or (JX_bin_8_GM000994 and JX_bin_8_GM000995 and JX_bin_8_GM001322)

Genes: JX_bin_8_GM000229, JX_bin_8_GM000719, JX_bin_8_GM000994, JX_bin_8_GM000995, JX_bin_8_GM001322, JX_bin_8_GM001335